Cardiolipin Biosynthesis CL(a-13:0/i-13:0/i-19:0/21:0) (SMP0379736)

Organism: Homo sapiens
Category: Metabolite Pathway / Metabolic

Description
Cardiolipin (CL) is an important component of the inner mitochondrial membrane where it constitutes about 20% of the total lipid composition. It is essential for the optimal function of numerous enzymes that are involved in mitochondrial energy metabolism (Wikipedia). Cardiolipin biosynthesis occurs mainly in the mitochondria, but there also exists an alternative synthesis route for CDP-diacylglycerol that takes place in the endoplasmic reticulum. This second route may supplement this pathway. All membrane-localized enzymes are coloured dark green in the image. First, dihydroxyacetone phosphate (or glycerone phosphate) from glycolysis is used by the cytosolic enzyme glycerol-3-phosphate dehydrogenase [NAD(+)] to synthesize sn-glycerol 3-phosphate. Second, the mitochondrial outer membrane enzyme glycerol-3-phosphate acyltransferase esterifies an acyl-group to the sn-1 position of sn-glycerol 3-phosphate to form 1-acyl-sn-glycerol 3-phosphate (lysophosphatidic acid or LPA). Third, the enzyme 1-acyl-sn-glycerol-3-phosphate acyltransferase converts LPA into phosphatidic acid (PA or 1,2-diacyl-sn-glycerol 3-phosphate) by esterifying an acyl-group to the sn-2 position of the glycerol backbone. PA is then transferred to the inner mitochondrial membrane to continue cardiolipin synthesis. Fourth, magnesium-dependent phosphatidate cytidylyltransferase catalyzes the conversion of PA into CDP-diacylglycerol. Fifth, CDP-diacylglycerol--glycerol-3-phosphate 3-phosphatidyltransferase synthesizes phosphatidylglycerophosphate (PGP). Sixth, phosphatidylglycerophosphatase and protein-tyrosine phosphatase dephosphorylates PGP to form phosphatidylglycerol (PG). Last, cardiolipin synthase catalyzes the synthesis of cardiolipin by transferring a phosphatidyl group from a second CDP-diacylglycerol to PG. It requires a divalent metal cation cofactor.

Proteins
Glycerol-3-phosphate dehydrogenase [NAD(+)], cytoplasmic (GPD1, P21695); 1-Acyl-sn-glycerol-3-phosphate acyltransferase epsilon (AGPAT5, Q9NUQ2); Phosphatidate cytidylyltransferase 2 (CDS2, O95674); CDP-diacylglycerol--glycerol-3-phosphate 3-phosphatidyltransferase, mitochondrial (PGS1, Q32NB8); Phosphatidylglycerophosphatase and protein-tyrosine phosphatase 1 (PTPMT1, Q8WUK0); Cardiolipin synthase (CRLS1, Q9UJA2); Glycerol-3-phosphate acyltransferase

Genes in the diagram
GPAM

Metabolites
Anteisotridecanoyl-CoA; CDP-DG(a-13:0/i-13:0); Coenzyme A; Cytidine monophosphate; Cytidine triphosphate; Dihydroxyacetone phosphate; Glycerol 3-phosphate; Hydrogen Ion; Isotridecanoyl-CoA; LysoPA(a-13:0/0:0); NAD; NADH; PA(a-13:0/i-13:0); PG(16:0/16:0); PGP(a-13:0/i-13:0); Phosphate; Pyrophosphate; Water

Reactions among these elements
1. Dihydroxyacetone phosphate + NADH => Glycerol 3-phosphate + NAD; catalyst: Glycerol-3-phosphate dehydrogenase [NAD(+)], cytoplasmic (GPD1)
2. Anteisotridecanoyl-CoA + Glycerol 3-phosphate => Coenzyme A + LysoPA(a-13:0/0:0); catalyst: Glycerol-3-phosphate acyltransferase (GPAM)
3. LysoPA(a-13:0/0:0) + Isotridecanoyl-CoA => PA(a-13:0/i-13:0) + Coenzyme A; catalyst: 1-Acyl-sn-glycerol-3-phosphate acyltransferase epsilon (AGPAT5)
4. Cytidine triphosphate + PA(a-13:0/i-13:0) => Pyrophosphate + CDP-DG(a-13:0/i-13:0); catalyst: Phosphatidate cytidylyltransferase 2 (CDS2)
5. CDP-DG(a-13:0/i-13:0) + Glycerol 3-phosphate => PGP(a-13:0/i-13:0) + Cytidine monophosphate; catalyst: CDP-diacylglycerol--glycerol-3-phosphate 3-phosphatidyltransferase, mitochondrial (PGS1)

References
PMID 16678169, PMID 21173190, PMID 22409430, PMID 16460752, PMID 24549054, PMID 7772607, PMID 14702039, PMID 17974005